A KEGG organism pathway
Organism: Brachyspira hyodysenteriae JR80 (Prokaryotes > Bacteria > Spirochaetota > Brachyspira)
The steps and any description are KEGG's general ones. This genome's genes are matched to them by orthology.
Only part of this genome's gene assignments is listed here.

Reactions:
* beta-Alanine => Pantothenate. ATP + (R)-Pantoate + beta-Alanine <=> AMP + Diphosphate + Pantothenate (R02473, EC 6.3.2.1). Catalysed by pantoate--beta-alanine ligase: panC (JR80WH_002000).
* L-Aspartate => beta-Alanine. L-Aspartate <=> beta-Alanine + CO2 (R00489, EC 4.1.1.11). Catalysed by aspartate 1-decarboxylase: JR80WH_000788.
* 5,6-Dihydrouracil <=> 3-Ureidopropionate. 5,6-Dihydrouracil + H2O <=> 3-Ureidopropionate (R02269, EC 3.5.2.2). Catalysed by dihydropyrimidinase: hydA (JR80WH_002533).

Name of this pathway: beta-Alanine metabolism - Brachyspira hyodysenteriae JR80
KEGG pathway bhyj00410
Class: Metabolism > Metabolism of other amino acids
